One subsystem of Genome-scale model of Yarrowia lipolytica W29 (yhong075-sketch/iyali26_gem), a genome-scale metabolic model of Yarrowia lipolytica: 7 reactions and 8 genes.

- ATP + sulphate -> diphosphate + 5'-adenylyl sulfate in the cytoplasm. sulfate adenylyltransferase (EC 2.7.7.4), encoded by COBRAProtein634 [YALI1B10813g].
- ATP + 5'-adenylyl sulfate -> ADP + 3'-phospho-5'-adenylyl sulfate in the cytoplasm. adenylyl-sulfate kinase (EC 2.7.1.25), encoded by COBRAProtein116 [YALI1E00760g].
- 3'-phospho-5'-adenylyl sulfate + TRX1 -> 2 H+_p+1 + adenosine 3',5'-bismonophosphate + TRX1-disulphide + sulphite in the cytoplasm. phosphoadenylyl-sulfate reductase (thioredoxin) (EC 1.8.4.8), encoded by YALI1_F02309g [YALI1F02309g] and YALI1_B10635g [YALI1B10635g].
- H2O + adenosine 3',5'-bismonophosphate + 4 H+_p+1 -> phosphate + AMP in the cytoplasm. 3',5'-bisphosphate nucleotidase (EC 3.1.3.7), encoded by YALI1_F35109g [YALI1F35109g].
- 2 H+_p+1 + 3 NADPH + sulphite -> 3 H2O + 3 NADP(+)_C21H28N7O17P3 + hydrogen sulfide in the cytoplasm. sulfite reductase (NADPH2) (EC 1.8.1.2), encoded by YALI1_D14058g [YALI1D14058g] and YALI1_E19603g [YALI1E19603g].
- H2O + 3'-phospho-5'-adenylyl sulfate -> phosphate + 5'-adenylyl sulfate in the cytoplasm. 3'-Phospho-5'-adenylyl sulfate 3'-phosphohydrolase (EC 3.1.3.7), encoded by YALI1_F35109g [YALI1F35109g].
- ADP + sulphate -> phosphate + 5'-adenylyl sulfate in the cytoplasm. sulfate adenylyltransferase (ADP) (EC 2.7.7.5), encoded by YALI1_F37916g [YALI1F37916g].

Subsystem: Sulfur metabolism